Aminosugar metabolism in Lachnobacterium bovis NK4B19
Subsystem of AGORA2 Lachnobacterium bovis NK4B19, a genome-scale metabolic model of Lachnobacterium bovis NK4B19, version 2.01. It holds 9 reactions and 10 genes.
Reactions are grouped by the subsystem they have in other AGORA2 strains.

- N-acetyl-D-glucosamine 6-phosphate(2-) + Water => Acetate + D-Glucosamine 6-phosphate in the cytoplasm. N-Acetylglucosamine-6-Phosphate Deacetylase (EC 3.5.1.25), encoded by G620_RS0106370 or G620_RS0108770. Rhea 22939; KEGG R02059; MetaNetX MNXR95528.
- D-Glucosamine 6-phosphate + Water => D-Fructose 6-phosphate + Ammonium in the cytoplasm. Glucosamine-6-Phosphate Deaminase (EC 3.5.99.6), encoded by G620_RS0108765. Rhea 12175; KEGG R00765; MetaNetX MNXR99905.
- D-Fructose 6-phosphate + L-glutamine => D-Glucosamine 6-phosphate + L-glutamate in the cytoplasm. Glutamine-Fructose-6-Phosphate Transaminase (EC 2.6.1.16), encoded by G620_RS0109425. MetaNetX MNXR100107.
- N-Acetyl-D-glucosamine 1-phosphate + proton + UTP => Diphosphate + UDP-N-acetyl-alpha-D-glucosamine(2-) in the cytoplasm. UDP-N-Acetylglucosamine Diphosphorylase (EC 2.7.7.23), encoded by (unknown gene and G620_RS0100770) or G620_RS0104070 or G620_RS0106555. MetaNetX MNXR105033.
- UDP-N-acetyl-alpha-D-glucosamine(2-) <=> UDP-N-acetyl-D-mannosamine in the cytoplasm. UDP-N-acetylglucosamine 2-epimerase (EC 5.1.3.14), no gene assigned. MetaNetX MNXR55976.
- UDP-N-acetyl-D-mannosamine + Undecaprenyl diphospho N-acetyl-glucosamine <=> N-Acetyl-beta-D-mannosaminyl-1,4-N-acetyl-D- glucosaminyldiphosphoundecaprenol + proton + UDP in the cytoplasm. beta-1,4-N-acetylmannosaminyltransferase (EC 2.4.1.187), no gene assigned. MetaNetX MNXR71097.
- UDP-N-acetyl-alpha-D-glucosamine(2-) <=> UDP-N-acetyl-D-galactosamine(2-) in the cytoplasm. UDP-N-Acetylglucosamine 4-Epimerase (EC 5.1.3.7), encoded by G620_RS0101700. MetaNetX MNXR55978.
- Phosphoenolpyruvate + UDP-N-acetyl-alpha-D-glucosamine(2-) <=> hydrogenphosphate + UDP-N-acetyl-3-O-(1-carboxyvinyl)-D-glucosamine in the cytoplasm. UDP-N-acetylglucosamine 1-carboxyvinyltransferase (EC 2.5.1.7), encoded by G620_RS0107070. MetaNetX MNXR55980.
- UDP-D-galactose(2-) => UDP-D-galacto-1,4-furanose in the cytoplasm. UDPgalactopyranose mutase (EC 5.4.99.9), encoded by G620_RS0108350. MetaNetX MNXR55999.

Genes: G620_RS0106370, G620_RS0108770, G620_RS0108765, G620_RS0109425, G620_RS0101700, G620_RS0107070, G620_RS0100770, G620_RS0104070, G620_RS0106555, G620_RS0108350